model (SysBioChalmers/EnzymeConstrained_humanModels): Vitamin E metabolism
Organism: Homo sapiens
38 reactions and 46 genes.

reaction | equation | compartment | EC | gene rule | PMID
HMR_6426 | alpha-tocotrienol + H+ + NADPH + O2 -> 13-hydroxy-alpha-tocotrienol + H2O + NADP+ | cytosol | 1.14.13.30 | CYP4F11 or CYP4F22 or CYP4F2 or CYP4F8 or CYP4F3 | 11997390, 10191290, 12368403
HMR_6428 | 13-hydroxy-alpha-tocotrienol + NADPH + O2 -> 13-carboxy-alpha-tocotrienol + H+ + H2O + NADP+ | cytosol | 1.14.13.30 | CYP4F11 or CYP4F22 or CYP4F2 or CYP4F8 or CYP4F3 | 10191290, 11997390, 12368403
HMR_6427 | alpha-tocotrienol + H+ + NADPH + O2 -> 13-hydroxy-alpha-tocotrienol + H2O + NADP+ | endoplasmic reticulum | 1.14.13.30 | CYP4F11 or CYP4F22 or CYP4F2 or CYP4F8 or CYP4F3 | 11997390, 10191290, 12368403
HMR_6429 | 13-hydroxy-alpha-tocotrienol + NADPH + O2 -> 13-carboxy-alpha-tocotrienol + H+ + H2O + NADP+ | endoplasmic reticulum | 1.14.13.30 | CYP4F11 or CYP4F22 or CYP4F2 or CYP4F8 or CYP4F3 | 10191290, 11997390, 12368403
HMR_6432 | 13-carboxy-alpha-tocotrienol + ATP + CoA + 3 H+ + H2O + NAD+ + O2 -> 11-carboxy-alpha-tocotrienol + AMP + H2O2 + NADH + PPi + propanoyl-CoA | mitochondria | 1.1.1.35, 1.3.3.6, 2.3.1.154, 2.3.1.16, 3.1.2.2, 4.2.1.17, 5.1.99.4, 6.2.1.- | ACAA1 or HSD17B10 or HADHA or ACOX3 or ACOT7 or ACOT8 or ACOT2 or ECHS1 or SLC27A1 or HSD17B4 or BAAT or HADHB or HADH or SLC27A2 or SLC27A3 or AASDH or ACOX1 or ACSF2 or SLC27A4 or ACAA2 or ACSF3 or ACOT4 or ACOT1 or AMACR | -
HMR_6433 | 11-carboxy-alpha-tocotrienol + ATP + CoA + H+ + H2O + NAD+ + O2 -> 9-carboxy-alpha-tocotrienol + acetyl-CoA + AMP + H2O2 + NADH + PPi | mitochondria | 1.1.1.35, 1.3.1.34, 1.3.3.6, 2.3.1.16, 3.1.2.2, 3.1.2.27, 4.2.1.17, 5.1.99.4, 5.3.3.8, 6.2.1.- | ACAA1 or HSD17B10 or HADHA or ACOX3 or ACOT7 or ACOT8 or DECR1 or ACOT2 or ECHS1 or SLC27A1 or HSD17B4 or BAAT or HADHB or HADH or SLC27A2 or SLC27A3 or AASDH or ACOX1 or ACSF2 or SLC27A4 or ACAA2 or ECI1 or ACSF3 or ACOT4 or ACOT1 or ECI2 or AMACR or DECR2 | -
HMR_6434 | 9-carboxy-alpha-tocotrienol + ATP + CoA + 3 H+ + H2O + NAD+ + O2 -> 7-carboxy-alpha-tocotrienol + AMP + H2O2 + NADH + PPi + propanoyl-CoA | mitochondria | - | - | -
HMR_6435 | 7-carboxy-alpha-tocotrienol + ATP + CoA + 3 H+ + H2O + NAD+ + O2 -> 5-carboxy-alpha-chromanol + acetyl-CoA + AMP + H2O2 + NADH + PPi | mitochondria | 1.1.1.35, 1.3.1.34, 1.3.3.6, 2.3.1.16, 3.1.2.2, 3.1.2.27, 4.2.1.17, 5.1.99.4, 5.3.3.8, 6.2.1.- | ACAA1 or HSD17B10 or HADHA or ACOX3 or ACOT7 or ACOT8 or DECR1 or ACOT2 or ECHS1 or SLC27A1 or HSD17B4 or BAAT or HADHB or HADH or SLC27A2 or SLC27A3 or AASDH or ACOX1 or ACSF2 or SLC27A4 or ACAA2 or ECI1 or ACSF3 or ACOT4 or ACOT1 or ECI2 or AMACR or DECR2 | -
HMR_6436 | 5-carboxy-alpha-chromanol + ATP + CoA + H+ + H2O + NAD+ + O2 -> 3-carboxy-alpha-chromanol + AMP + H2O2 + NADH + PPi + propanoyl-CoA | mitochondria | 1.1.1.35, 1.3.3.6, 2.3.1.154, 2.3.1.16, 3.1.2.2, 4.2.1.17, 5.1.99.4, 6.2.1.- | ACAA1 or HSD17B10 or HADHA or ACOX3 or ACOT7 or ACOT8 or ACOT2 or ECHS1 or SLC27A1 or HSD17B4 or BAAT or HADHB or HADH or SLC27A2 or SLC27A3 or AASDH or ACOX1 or ACSF2 or SLC27A4 or ACAA2 or ACSF3 or ACOT4 or ACOT1 or AMACR | -
HMR_6441 | gamma-tocotrienol + H+ + NADPH + O2 -> 13-hydroxy-gamma-tocotrienol + H2O + NADP+ | cytosol | 1.14.13.30 | CYP4F11 or CYP4F22 or CYP4F2 or CYP4F8 or CYP4F3 | 11997390, 10191290, 12368403
HMR_6443 | 13-hydroxy-gamma-tocotrienol + NADPH + O2 -> 13-carboxy-gamma-tocotrienol + H+ + H2O + NADP+ | cytosol | 1.14.13.30 | CYP4F11 or CYP4F22 or CYP4F2 or CYP4F8 or CYP4F3 | 11997390, 10191290, 12368403
HMR_6442 | gamma-tocotrienol + H+ + NADPH + O2 -> 13-hydroxy-gamma-tocotrienol + H2O + NADP+ | endoplasmic reticulum | 1.14.13.30 | CYP4F11 or CYP4F22 or CYP4F2 or CYP4F8 or CYP4F3 | 11997390, 10191290, 12368403
HMR_6444 | 13-hydroxy-gamma-tocotrienol + NADPH + O2 -> 13-carboxy-gamma-tocotrienol + H+ + H2O + NADP+ | endoplasmic reticulum | 1.14.13.30 | CYP4F11 or CYP4F22 or CYP4F2 or CYP4F8 or CYP4F3 | 11997390, 10191290, 12368403
HMR_6447 | 13-carboxy-gamma-tocotrienol + ATP + CoA + 3 H+ + H2O + NAD+ + O2 -> 11-carboxy-gamma-tocotrienol + AMP + H2O2 + NADH + PPi + propanoyl-CoA | mitochondria | - | - | -
HMR_6448 | 11-carboxy-gamma-tocotrienol + ATP + CoA + H+ + H2O + NAD+ + O2 -> 9-carboxy-gamma-tocotrienol + acetyl-CoA + AMP + H2O2 + NADH + PPi | mitochondria | 1.1.1.35, 1.3.1.34, 1.3.3.6, 2.3.1.16, 3.1.2.2, 3.1.2.27, 4.2.1.17, 5.1.99.4, 5.3.3.8, 6.2.1.- | ACAA1 or HSD17B10 or HADHA or ACOX3 or ACOT7 or ACOT8 or DECR1 or ACOT2 or ECHS1 or SLC27A1 or HSD17B4 or BAAT or HADHB or HADH or SLC27A2 or SLC27A3 or AASDH or ACOX1 or ACSF2 or SLC27A4 or ACAA2 or ECI1 or ACSF3 or ACOT4 or ACOT1 or ECI2 or AMACR or DECR2 | -
HMR_6450 | 9-carboxy-gamma-tocotrienol + ATP + CoA + 3 H+ + H2O + NAD+ + O2 -> 7-carboxy-gamma-tocotrienol + AMP + H2O2 + NADH + PPi + propanoyl-CoA | mitochondria | 1.1.1.35, 1.3.3.6, 2.3.1.154, 2.3.1.16, 3.1.2.2, 4.2.1.17, 5.1.99.4, 6.2.1.- | ACAA1 or HSD17B10 or HADHA or ACOX3 or ACOT7 or ACOT8 or ACOT2 or ECHS1 or SLC27A1 or HSD17B4 or BAAT or HADHB or HADH or SLC27A2 or SLC27A3 or AASDH or ACOX1 or ACSF2 or SLC27A4 or ACAA2 or ACSF3 or ACOT4 or ACOT1 or AMACR | -
HMR_6451 | 7-carboxy-gamma-tocotrienol + ATP + CoA + 3 H+ + H2O + NAD+ + O2 -> 5-carboxy-gamma-chromanol + acetyl-CoA + AMP + H2O2 + NADH + PPi | mitochondria | 1.1.1.35, 1.3.1.34, 1.3.3.6, 2.3.1.16, 3.1.2.2, 3.1.2.27, 4.2.1.17, 5.1.99.4, 5.3.3.8, 6.2.1.- | ACAA1 or HSD17B10 or HADHA or ACOX3 or ACOT7 or ACOT8 or DECR1 or ACOT2 or ECHS1 or SLC27A1 or HSD17B4 or BAAT or HADHB or HADH or SLC27A2 or SLC27A3 or AASDH or ACOX1 or ACSF2 or SLC27A4 or ACAA2 or ECI1 or ACSF3 or ACOT4 or ACOT1 or ECI2 or AMACR or DECR2 | -
HMR_6453 | 5-carboxy-gamma-chromanol + ATP + CoA + H+ + H2O + NAD+ + O2 -> AMP + gamma-carboxyethyl-hydroxychroman + H2O2 + NADH + PPi + propanoyl-CoA | mitochondria | 1.1.1.35, 1.3.3.6, 2.3.1.154, 2.3.1.16, 3.1.2.2, 4.2.1.17, 5.1.99.4, 6.2.1.- | ACAA1 or HSD17B10 or HADHA or ACOX3 or ACOT7 or ACOT8 or ACOT2 or ECHS1 or SLC27A1 or HSD17B4 or BAAT or HADHB or HADH or SLC27A2 or SLC27A3 or AASDH or ACOX1 or ACSF2 or SLC27A4 or ACAA2 or ACSF3 or ACOT4 or ACOT1 or AMACR | -
HMR_6464 | gamma-tocopherol + H+ + NADPH + O2 -> 13-hydroxy-gamma-tocopherol + H2O + NADP+ | cytosol | 1.14.13.30 | CYP4F11 or CYP4F22 or CYP4F2 or CYP4F8 or CYP4F3 | 11997390
HMR_6466 | 13-hydroxy-gamma-tocopherol + NADPH + O2 -> 13-carboxy-gamma-tocopherol + H+ + H2O + NADP+ | cytosol | 1.14.13.30 | CYP4F11 or CYP4F22 or CYP4F2 or CYP4F8 or CYP4F3 | 11997390
HMR_6465 | gamma-tocopherol + H+ + NADPH + O2 -> 13-hydroxy-gamma-tocopherol + H2O + NADP+ | endoplasmic reticulum | 1.14.13.30 | CYP4F11 or CYP4F22 or CYP4F2 or CYP4F8 or CYP4F3 | 11997390
HMR_6467 | 13-hydroxy-gamma-tocopherol + NADPH + O2 -> 13-carboxy-gamma-tocopherol + H+ + H2O + NADP+ | endoplasmic reticulum | 1.14.13.30 | CYP4F11 or CYP4F22 or CYP4F2 or CYP4F8 or CYP4F3 | 11997390
HMR_6470 | 13-carboxy-gamma-tocopherol + ATP + CoA + H+ + H2O + NAD+ + O2 -> 11-carboxy-gamma-chromanol + AMP + H2O2 + NADH + PPi + propanoyl-CoA | mitochondria | - | - | -
HMR_6471 | 11-carboxy-gamma-chromanol + ATP + CoA + H+ + H2O + NAD+ + O2 -> 9-carboxy-gamma-chromanol + acetyl-CoA + AMP + H2O2 + NADH + PPi | mitochondria | 1.1.1.35, 1.3.3.6, 2.3.1.154, 2.3.1.16, 3.1.2.2, 4.2.1.17, 5.1.99.4, 6.2.1.- | ACAA1 or HSD17B10 or HADHA or ACOX3 or ACOT7 or ACOT8 or ACOT2 or ECHS1 or SLC27A1 or HSD17B4 or BAAT or HADHB or HADH or SLC27A2 or SLC27A3 or AASDH or ACOX1 or ACSF2 or SLC27A4 or ACAA2 or ACSF3 or ACOT4 or ACOT1 or AMACR | -
HMR_6472 | 9-carboxy-gamma-chromanol + ATP + CoA + H+ + H2O + NAD+ + O2 -> 7-carboxy-gamma-chromanol + AMP + H2O2 + NADH + PPi + propanoyl-CoA | mitochondria | 1.1.1.35, 1.3.3.6, 2.3.1.154, 2.3.1.16, 3.1.2.2, 4.2.1.17, 5.1.99.4, 6.2.1.- | ACAA1 or HSD17B10 or HADHA or ACOX3 or ACOT7 or ACOT8 or ACOT2 or ECHS1 or SLC27A1 or HSD17B4 or BAAT or HADHB or HADH or SLC27A2 or SLC27A3 or AASDH or ACOX1 or ACSF2 or SLC27A4 or ACAA2 or ACSF3 or ACOT4 or ACOT1 or AMACR | -
HMR_6473 | 7-carboxy-gamma-chromanol + ATP + CoA + H+ + H2O + NAD+ + O2 -> 5-carboxy-gamma-chromanol + acetyl-CoA + AMP + H2O2 + NADH + PPi | mitochondria | 1.1.1.35, 1.3.3.6, 2.3.1.154, 2.3.1.16, 3.1.2.2, 4.2.1.17, 5.1.99.4, 6.2.1.- | ACAA1 or HSD17B10 or HADHA or ACOX3 or ACOT7 or ACOT8 or ACOT2 or ECHS1 or SLC27A1 or HSD17B4 or BAAT or HADHB or HADH or SLC27A2 or SLC27A3 or AASDH or ACOX1 or ACSF2 or SLC27A4 or ACAA2 or ACSF3 or ACOT4 or ACOT1 or AMACR | -
HMR_6476 | alpha-tocopherol + H+ + NADPH + O2 -> 13-hydroxy-alpha-tocopherol + H2O + NADP+ | cytosol | 1.14.13.30 | CYP4F11 or CYP4F22 or CYP4F2 or CYP4F8 or CYP4F3 | 11997390
HMR_6478 | 13-hydroxy-alpha-tocopherol + NADPH + O2 -> 13-carboxy-alpha-tocopherol + H+ + H2O + NADP+ | cytosol | 1.14.13.30 | CYP4F11 or CYP4F22 or CYP4F2 or CYP4F8 or CYP4F3 | 11997390
HMR_6477 | alpha-tocopherol + H+ + NADPH + O2 -> 13-hydroxy-alpha-tocopherol + H2O + NADP+ | endoplasmic reticulum | 1.14.13.30 | CYP4F11 or CYP4F22 or CYP4F2 or CYP4F8 or CYP4F3 | 11997390
HMR_6479 | 13-hydroxy-alpha-tocopherol + NADPH + O2 -> 13-carboxy-alpha-tocopherol + H+ + H2O + NADP+ | endoplasmic reticulum | 1.14.13.30 | CYP4F11 or CYP4F22 or CYP4F2 or CYP4F8 or CYP4F3 | 11997390
HMR_6482 | 13-carboxy-alpha-tocopherol + ATP + CoA + H+ + H2O + NAD+ + O2 -> 11-carboxy-alpha-chromanol + AMP + H2O2 + NADH + PPi + propanoyl-CoA | mitochondria | - | - | -
HMR_6484 | 11-carboxy-alpha-chromanol + ATP + CoA + H+ + H2O + NAD+ + O2 -> 9-carboxy-alpha-chromanol + acetyl-CoA + AMP + H2O2 + NADH + PPi | mitochondria | 1.1.1.35, 1.3.3.6, 2.3.1.154, 2.3.1.16, 3.1.2.2, 4.2.1.17, 5.1.99.4, 6.2.1.- | ACAA1 or HSD17B10 or HADHA or ACOX3 or ACOT7 or ACOT8 or ACOT2 or ECHS1 or SLC27A1 or HSD17B4 or BAAT or HADHB or HADH or SLC27A2 or SLC27A3 or AASDH or ACOX1 or ACSF2 or SLC27A4 or ACAA2 or ACSF3 or ACOT4 or ACOT1 or AMACR | -
HMR_6486 | 9-carboxy-alpha-chromanol + ATP + CoA + H+ + H2O + NAD+ + O2 -> 7-carboxy-alpha-chromanol + AMP + H2O2 + NADH + PPi + propanoyl-CoA | mitochondria | 1.1.1.35, 1.3.3.6, 2.3.1.154, 2.3.1.16, 3.1.2.2, 4.2.1.17, 5.1.99.4, 6.2.1.- | ACAA1 or HSD17B10 or HADHA or ACOX3 or ACOT7 or ACOT8 or ACOT2 or ECHS1 or SLC27A1 or HSD17B4 or BAAT or HADHB or HADH or SLC27A2 or SLC27A3 or AASDH or ACOX1 or ACSF2 or SLC27A4 or ACAA2 or ACSF3 or ACOT4 or ACOT1 or AMACR | -
HMR_6488 | 7-carboxy-alpha-chromanol + ATP + CoA + H+ + H2O + NAD+ + O2 -> 5-carboxy-alpha-chromanol + acetyl-CoA + AMP + H2O2 + NADH + PPi | mitochondria | - | - | -
HMR_6490 | gamma-carboxyethyl-hydroxychroman + UDP-glucuronate -> gamma-CEHC-glucuronide + UDP | cytosol | 2.4.1.17 | UGT2A3 or UGT2B28 or UGT3A1 or UGT2B4 or UGT3A2 or UGT2B7 or UGT2A1 or UGT2B15 or UGT2B17 or UGT2B11 or UGT1A5 | 10191290
HMR_6492 | gamma-CEHC-glucuronide + H2O <-> gamma-carboxyethyl-hydroxychroman + glucuronate + H+ | cytosol | 3.2.1.31 | KL or GUSB | 10191290
HMR_6495 | 3-carboxy-alpha-chromanol + UDP-glucuronate -> alpha-CEHC-glucuronide + UDP | cytosol | 2.4.1.17 | UGT2A3 or UGT2B28 or UGT3A1 or UGT2B4 or UGT3A2 or UGT2B7 or UGT2A1 or UGT2B15 or UGT2B17 or UGT2B11 or UGT1A5 | 10191290
HMR_6496 | alpha-CEHC-glucuronide + H2O -> 3-carboxy-alpha-chromanol + glucuronate + H+ | cytosol | 3.2.1.31 | KL or GUSB | 10191290, 11818531, 11087858, 10690708

Genes: CYP4F11, CYP4F22, CYP4F2, CYP4F8, CYP4F3, ACAA1, HSD17B10, HADHA, ACOX3, ACOT7, ACOT8, ACOT2, ECHS1, SLC27A1, HSD17B4, BAAT, HADHB, HADH, SLC27A2, SLC27A3, AASDH, ACOX1, ACSF2, SLC27A4, ACAA2, ACSF3, ACOT4, ACOT1, AMACR, DECR1, ECI1, ECI2, DECR2, UGT2A3, UGT2B28, UGT3A1, UGT2B4, UGT3A2, UGT2B7, UGT2A1, UGT2B15, UGT2B17, UGT2B11, UGT1A5, KL, GUSB